Metabolic pathways - Janibacter indicus (part 1 of 7)
KEGG pathway jte01100
Organism: Janibacter indicus (Prokaryotes > Bacteria > Actinomycetota > Janibacter)
Genes are placed on KEGG's reference pathway by orthology. The organism may not use every step.
Class: Pathway map

## beta-Oxidation (module M00087, complete in this genome)
1) Palmitoyl-CoA <=> trans-Hexadec-2-enoyl-CoA. Palmitoyl-CoA + FAD <=> trans-Hexadec-2-enoyl-CoA + FADH2 (R01279, EC 1.3.3.6, 1.3.8.7, 1.3.8.8). Catalysed by acyl-CoA oxidase: ASJ30_07145; acyl-CoA dehydrogenase: ASJ30_02545, ASJ30_02600, ASJ30_13660, ASJ30_13765; long-chain-acyl-CoA dehydrogenase: ASJ30_00325.
2) trans-Hexadec-2-enoyl-CoA <=> (S)-3-Hydroxyhexadecanoyl-CoA. (S)-3-Hydroxyhexadecanoyl-CoA <=> trans-Hexadec-2-enoyl-CoA + H2O (R04738, EC 4.2.1.17). Catalysed by enoyl-CoA hydratase: ASJ30_04425, ASJ30_13260; 3-hydroxyacyl-CoA dehydrogenase / enoyl-CoA hydratase / 3-hydroxybutyryl-CoA epimerase: ASJ30_00315.
3) (S)-3-Hydroxyhexadecanoyl-CoA <=> 3-Oxopalmitoyl-CoA. (S)-3-Hydroxyhexadecanoyl-CoA + NAD+ <=> 3-Oxopalmitoyl-CoA + NADH + H+ (R04737, EC 1.1.1.35). Catalysed by 3-hydroxyacyl-CoA dehydrogenase / enoyl-CoA hydratase / 3-hydroxybutyryl-CoA epimerase: ASJ30_00315.
4) 3-Oxopalmitoyl-CoA <=> Tetradecanoyl-CoA + Acetyl-CoA. Tetradecanoyl-CoA + Acetyl-CoA <=> CoA + 3-Oxopalmitoyl-CoA (R03991, EC 2.3.1.16). Catalysed by acetyl-CoA acyltransferase: ASJ30_02615, ASJ30_06945, ASJ30_13460.
5) Tetradecanoyl-CoA <=> trans-Tetradec-2-enoyl-CoA. Tetradecanoyl-CoA + FAD <=> trans-Tetradec-2-enoyl-CoA + FADH2 (R03990, EC 1.3.3.6, 1.3.8.7, 1.3.8.8). Catalysed by acyl-CoA oxidase: ASJ30_07145; acyl-CoA dehydrogenase: ASJ30_02545, ASJ30_02600, ASJ30_13660, ASJ30_13765; long-chain-acyl-CoA dehydrogenase: ASJ30_00325.
6) trans-Tetradec-2-enoyl-CoA <=> (S)-3-Hydroxytetradecanoyl-CoA. (S)-3-Hydroxytetradecanoyl-CoA <=> trans-Tetradec-2-enoyl-CoA + H2O (R04740, EC 4.2.1.17). Catalysed by enoyl-CoA hydratase: ASJ30_04425, ASJ30_13260; 3-hydroxyacyl-CoA dehydrogenase / enoyl-CoA hydratase / 3-hydroxybutyryl-CoA epimerase: ASJ30_00315.
7) (S)-3-Hydroxytetradecanoyl-CoA <=> 3-Oxotetradecanoyl-CoA. (S)-3-Hydroxytetradecanoyl-CoA + NAD+ <=> 3-Oxotetradecanoyl-CoA + NADH (R04739, EC 1.1.1.35). Catalysed by 3-hydroxyacyl-CoA dehydrogenase / enoyl-CoA hydratase / 3-hydroxybutyryl-CoA epimerase: ASJ30_00315.
8) 3-Oxotetradecanoyl-CoA <=> Lauroyl-CoA + Acetyl-CoA. Lauroyl-CoA + Acetyl-CoA <=> CoA + 3-Oxotetradecanoyl-CoA (R03858, EC 2.3.1.16). Catalysed by acetyl-CoA acyltransferase: ASJ30_02615, ASJ30_06945, ASJ30_13460.
9) Lauroyl-CoA <=> 2-trans-Dodecenoyl-CoA. Lauroyl-CoA + FAD <=> 2-trans-Dodecenoyl-CoA + FADH2 (R03857, EC 1.3.3.6, 1.3.8.7, 1.3.8.8). Catalysed by acyl-CoA oxidase: ASJ30_07145; acyl-CoA dehydrogenase: ASJ30_02545, ASJ30_02600, ASJ30_13660, ASJ30_13765; long-chain-acyl-CoA dehydrogenase: ASJ30_00325.
10) 2-trans-Dodecenoyl-CoA <=> (S)-3-Hydroxydodecanoyl-CoA. (S)-3-Hydroxydodecanoyl-CoA <=> 2-trans-Dodecenoyl-CoA + H2O (R04170, EC 4.2.1.17). Catalysed by enoyl-CoA hydratase: ASJ30_04425, ASJ30_13260; 3-hydroxyacyl-CoA dehydrogenase / enoyl-CoA hydratase / 3-hydroxybutyryl-CoA epimerase: ASJ30_00315.
11) (S)-3-Hydroxydodecanoyl-CoA <=> 3-Oxododecanoyl-CoA. (S)-3-Hydroxydodecanoyl-CoA + NAD+ <=> 3-Oxododecanoyl-CoA + NADH + H+ (R04741, EC 1.1.1.35). Catalysed by 3-hydroxyacyl-CoA dehydrogenase / enoyl-CoA hydratase / 3-hydroxybutyryl-CoA epimerase: ASJ30_00315.
12) 3-Oxododecanoyl-CoA <=> Decanoyl-CoA + Acetyl-CoA. Decanoyl-CoA + Acetyl-CoA <=> CoA + 3-Oxododecanoyl-CoA (R04742, EC 2.3.1.16). Catalysed by acetyl-CoA acyltransferase: ASJ30_02615, ASJ30_06945, ASJ30_13460.
13) Decanoyl-CoA <=> trans-Dec-2-enoyl-CoA. Decanoyl-CoA + FAD <=> trans-Dec-2-enoyl-CoA + FADH2 (R04754, EC 1.3.3.6, 1.3.8.7, 1.3.8.8). Catalysed by acyl-CoA oxidase: ASJ30_07145; acyl-CoA dehydrogenase: ASJ30_02545, ASJ30_02600, ASJ30_13660, ASJ30_13765; long-chain-acyl-CoA dehydrogenase: ASJ30_00325.
14) trans-Dec-2-enoyl-CoA <=> (S)-Hydroxydecanoyl-CoA. (S)-Hydroxydecanoyl-CoA <=> trans-Dec-2-enoyl-CoA + H2O (R04744, EC 4.2.1.17). Catalysed by enoyl-CoA hydratase: ASJ30_04425, ASJ30_13260; 3-hydroxyacyl-CoA dehydrogenase / enoyl-CoA hydratase / 3-hydroxybutyryl-CoA epimerase: ASJ30_00315.
15) (S)-Hydroxydecanoyl-CoA <=> 3-Oxodecanoyl-CoA. Reaction R04743. No gene is listed for this step.
16) 3-Oxodecanoyl-CoA <=> Octanoyl-CoA + Acetyl-CoA. Octanoyl-CoA + Acetyl-CoA <=> CoA + 3-Oxodecanoyl-CoA (R03778, EC 2.3.1.16). Catalysed by acetyl-CoA acyltransferase: ASJ30_02615, ASJ30_06945, ASJ30_13460.
17) Octanoyl-CoA <=> trans-Oct-2-enoyl-CoA. Octanoyl-CoA + FAD <=> trans-Oct-2-enoyl-CoA + FADH2 (R03777, EC 1.3.3.6, 1.3.8.7, 1.3.8.8). Catalysed by acyl-CoA oxidase: ASJ30_07145; acyl-CoA dehydrogenase: ASJ30_02545, ASJ30_02600, ASJ30_13660, ASJ30_13765; long-chain-acyl-CoA dehydrogenase: ASJ30_00325.
18) trans-Oct-2-enoyl-CoA <=> (S)-3-Hydroxyoctanoyl-CoA. (S)-3-Hydroxyoctanoyl-CoA <=> trans-Oct-2-enoyl-CoA + H2O (R04746, EC 4.2.1.17). Catalysed by enoyl-CoA hydratase: ASJ30_04425, ASJ30_13260; 3-hydroxyacyl-CoA dehydrogenase / enoyl-CoA hydratase / 3-hydroxybutyryl-CoA epimerase: ASJ30_00315.
19) (S)-3-Hydroxyoctanoyl-CoA <=> 3-Oxooctanoyl-CoA. (S)-3-Hydroxyoctanoyl-CoA + NAD+ <=> 3-Oxooctanoyl-CoA + NADH + H+ (R04745, EC 1.1.1.35). Catalysed by 3-hydroxyacyl-CoA dehydrogenase / enoyl-CoA hydratase / 3-hydroxybutyryl-CoA epimerase: ASJ30_00315.
20) 3-Oxooctanoyl-CoA <=> Hexanoyl-CoA + Acetyl-CoA. Hexanoyl-CoA + Acetyl-CoA <=> CoA + 3-Oxooctanoyl-CoA (R04747, EC 2.3.1.16). Catalysed by acetyl-CoA acyltransferase: ASJ30_02615, ASJ30_06945, ASJ30_13460.
21) Hexanoyl-CoA <=> trans-Hex-2-enoyl-CoA. Hexanoyl-CoA + FAD <=> trans-Hex-2-enoyl-CoA + FADH2 (R04751, EC 1.3.3.6, 1.3.8.7, 1.3.8.8). Catalysed by acyl-CoA oxidase: ASJ30_07145; acyl-CoA dehydrogenase: ASJ30_02545, ASJ30_02600, ASJ30_13660, ASJ30_13765; long-chain-acyl-CoA dehydrogenase: ASJ30_00325.
22) trans-Hex-2-enoyl-CoA <=> (S)-Hydroxyhexanoyl-CoA. (S)-Hydroxyhexanoyl-CoA <=> trans-Hex-2-enoyl-CoA + H2O (R04749, EC 4.2.1.17). Catalysed by enoyl-CoA hydratase: ASJ30_04425, ASJ30_13260; 3-hydroxyacyl-CoA dehydrogenase / enoyl-CoA hydratase / 3-hydroxybutyryl-CoA epimerase: ASJ30_00315.
23) (S)-Hydroxyhexanoyl-CoA <=> 3-Oxohexanoyl-CoA. (S)-Hydroxyhexanoyl-CoA + NAD+ <=> 3-Oxohexanoyl-CoA + NADH + H+ (R04748, EC 1.1.1.35). Catalysed by 3-hydroxyacyl-CoA dehydrogenase / enoyl-CoA hydratase / 3-hydroxybutyryl-CoA epimerase: ASJ30_00315.
24) 3-Oxohexanoyl-CoA <=> Butanoyl-CoA + Acetyl-CoA. Acetyl-CoA + Butanoyl-CoA <=> CoA + 3-Oxohexanoyl-CoA (R01177, EC 2.3.1.16, 2.3.1.9). Catalysed by acetyl-CoA C-acetyltransferase: ASJ30_00310, ASJ30_00595, ASJ30_02615, ASJ30_04350, ASJ30_07165, ASJ30_10975, ASJ30_13520, ASJ30_13645; acetyl-CoA acyltransferase: ASJ30_02615, ASJ30_06945, ASJ30_13460.
25) Butanoyl-CoA <=> Crotonoyl-CoA. Butanoyl-CoA + FAD <=> FADH2 + Crotonoyl-CoA (R01175, EC 1.3.3.6, 1.3.8.7). Catalysed by acyl-CoA oxidase: ASJ30_07145; acyl-CoA dehydrogenase: ASJ30_02545, ASJ30_02600, ASJ30_13660, ASJ30_13765.
26) Crotonoyl-CoA <=> (S)-3-Hydroxybutanoyl-CoA. (S)-3-Hydroxybutanoyl-CoA <=> Crotonoyl-CoA + H2O (R03026, EC 4.2.1.17). Catalysed by enoyl-CoA hydratase: ASJ30_04425, ASJ30_13260; 3-hydroxyacyl-CoA dehydrogenase / enoyl-CoA hydratase / 3-hydroxybutyryl-CoA epimerase: ASJ30_00315.
27) (S)-3-Hydroxybutanoyl-CoA <=> Acetoacetyl-CoA. (S)-3-Hydroxybutanoyl-CoA + NAD+ <=> Acetoacetyl-CoA + NADH + H+ (R01975, EC 1.1.1.35). Catalysed by 3-hydroxyacyl-CoA dehydrogenase / enoyl-CoA hydratase / 3-hydroxybutyryl-CoA epimerase: ASJ30_00315.
28) Acetoacetyl-CoA <=> Acetyl-CoA. 2 Acetyl-CoA <=> CoA + Acetoacetyl-CoA (R00238, EC 2.3.1.16, 2.3.1.9). Catalysed by acetyl-CoA C-acetyltransferase: ASJ30_00310, ASJ30_00595, ASJ30_02615, ASJ30_04350, ASJ30_07165, ASJ30_10975, ASJ30_13520, ASJ30_13645; acetyl-CoA acyltransferase: ASJ30_02615, ASJ30_06945, ASJ30_13460.

## Citrate cycle (TCA cycle, Krebs cycle) (module M00009, complete in this genome)
1) Acetyl-CoA + Oxaloacetate <=> Citrate. Citrate + CoA <=> Acetyl-CoA + H2O + Oxaloacetate (R00351, EC 2.3.3.1). Catalysed by citrate synthase: ASJ30_01985, ASJ30_03445.
2) Citrate <=> Isocitrate. Citrate <=> cis-Aconitate + H2O (R01325, EC 4.2.1.3). Catalysed by aconitate hydratase: acnA (ASJ30_06870). Then: Isocitrate <=> cis-Aconitate + H2O (R01900, EC 4.2.1.3). Catalysed by aconitate hydratase: acnA. Alternatively: Citrate <=> Isocitrate (R01324, EC 4.2.1.3). Catalysed by aconitate hydratase: acnA.
3) Isocitrate <=> 2-Oxoglutarate. Isocitrate + NADP+ <=> Oxalosuccinate + NADPH + H+ (R01899, EC 1.1.1.42). Catalysed by isocitrate dehydrogenase: ASJ30_11665. Then: Oxalosuccinate <=> 2-Oxoglutarate + CO2 (R00268, EC 1.1.1.42). Catalysed by isocitrate dehydrogenase: ASJ30_11665. Alternatively: Isocitrate + NADP+ <=> 2-Oxoglutarate + CO2 + NADPH + H+ (R00267, EC 1.1.1.42). Catalysed by isocitrate dehydrogenase: ASJ30_11665.
4) 2-Oxoglutarate + Enzyme N6-(lipoyl)lysine => [Dihydrolipoyllysine-residue succinyltransferase] S-succinyldihydrolipoyllysine. 2-Oxoglutarate + Thiamin diphosphate <=> 3-Carboxy-1-hydroxypropyl-ThPP + CO2 (R00621, EC 1.2.4.2). Catalysed by multifunctional 2-oxoglutarate metabolism enzyme: kgd (ASJ30_04120). Then: 3-Carboxy-1-hydroxypropyl-ThPP + Enzyme N6-(lipoyl)lysine <=> [Dihydrolipoyllysine-residue succinyltransferase] S-succinyldihydrolipoyllysine + Thiamin diphosphate (R03316, EC 1.2.4.2). Catalysed by multifunctional 2-oxoglutarate metabolism enzyme: kgd. Alternatively: 2-Oxoglutarate + Enzyme N6-(lipoyl)lysine <=> [Dihydrolipoyllysine-residue succinyltransferase] S-succinyldihydrolipoyllysine + CO2 (R01700, EC 1.2.4.2). Catalysed by multifunctional 2-oxoglutarate metabolism enzyme: kgd.
5) [Dihydrolipoyllysine-residue succinyltransferase] S-succinyldihydrolipoyllysine => Succinyl-CoA + Enzyme N6-(dihydrolipoyl)lysine. Succinyl-CoA + Enzyme N6-(dihydrolipoyl)lysine <=> CoA + [Dihydrolipoyllysine-residue succinyltransferase] S-succinyldihydrolipoyllysine (R02570, EC 2.3.1.61). Catalysed by multifunctional 2-oxoglutarate metabolism enzyme: kgd.
6) Enzyme N6-(dihydrolipoyl)lysine <=> Enzyme N6-(lipoyl)lysine. Enzyme N6-(dihydrolipoyl)lysine + NAD+ <=> Enzyme N6-(lipoyl)lysine + NADH + H+ (R07618, EC 1.8.1.4). Catalysed by dihydrolipoyl dehydrogenase: ASJ30_06425, ASJ30_10210.
* Alternative to steps 4-5: 2-Oxoglutarate <=> Succinyl-CoA. 2 Reduced ferredoxin + Succinyl-CoA + CO2 + 2 H+ <=> 2 Oxidized ferredoxin + 2-Oxoglutarate + CoA (R01197, EC 1.2.7.11, 1.2.7.3). Catalysed by 2-oxoglutarate/2-oxoacid ferredoxin oxidoreductase subunit alpha: ASJ30_02410; 2-oxoglutarate/2-oxoacid ferredoxin oxidoreductase subunit beta: ASJ30_02405.
7) Succinyl-CoA <=> Succinate. ATP + Succinate + CoA <=> ADP + Orthophosphate + Succinyl-CoA (R00405, EC 6.2.1.5). Catalysed by succinyl-CoA synthetase alpha subunit: ASJ30_11770; succinyl-CoA synthetase beta subunit: ASJ30_11775. Alternatively: Succinyl-CoA + Acetate <=> Acetyl-CoA + Succinate (R10343, EC 2.8.3.18). Catalysed by succinyl-CoA:acetate CoA-transferase: ASJ30_06335.
8) Succinate <=> Fumarate. Quinone + Succinate <=> Hydroquinone + Fumarate (R02164, EC 1.3.5.1). Catalysed by succinate dehydrogenase flavoprotein subunit: sdhA (ASJ30_12420); succinate dehydrogenase iron-sulfur subunit: ASJ30_12415; succinate dehydrogenase cytochrome b subunit: ASJ30_12425.
9) Fumarate <=> (S)-Malate. (S)-Malate <=> Fumarate + H2O (R01082, EC 4.2.1.2). Catalysed by fumarate hydratase, class II: fumC (ASJ30_15025).
10) (S)-Malate <=> Oxaloacetate. (S)-Malate + NAD+ <=> Oxaloacetate + NADH + H+ (R00342, EC 1.1.1.37). Catalysed by malate dehydrogenase: ASJ30_11695.

## Catechol meta-cleavage, catechol => acetyl-CoA / 4-methylcatechol => propanoyl-CoA (module M00569, complete in this genome)
1) Catechol <=> 2-Hydroxymuconate semialdehyde. Catechol + Oxygen <=> 2-Hydroxymuconate semialdehyde (R00816, EC 1.13.11.2). Catalysed by catechol 2,3-dioxygenase: ASJ30_00040, ASJ30_03820, ASJ30_03825.
2) 2-Hydroxymuconate semialdehyde <=> 2-Hydroxymuconate. 2-Hydroxymuconate semialdehyde + NAD+ + H2O <=> 2-Hydroxymuconate + NADH + H+ (R02762, EC 1.2.1.85). Catalysed by aminomuconate-semialdehyde/2-hydroxymuconate-6-semialdehyde dehydrogenase: ASJ30_00120.
3) 2-Hydroxymuconate <=> gamma-Oxalocrotonate (R03966, EC 5.3.2.6). Catalysed by 4-oxalocrotonate tautomerase: ASJ30_00115.
4) gamma-Oxalocrotonate <=> 2-Hydroxy-2,4-pentadienoate. gamma-Oxalocrotonate <=> 2-Hydroxy-2,4-pentadienoate + CO2 (R02602, EC 4.1.1.77). Catalysed by 2-oxo-3-hexenedioate decarboxylase: ASJ30_00110.
* Alternative to steps 2-4: 2-Hydroxymuconate semialdehyde <=> 2-Hydroxy-2,4-pentadienoate. 2-Hydroxy-2,4-pentadienoate + Formate <=> 2-Hydroxymuconate semialdehyde + H2O (R02604, EC 3.7.1.9). Catalysed by 2-hydroxymuconate-semialdehyde hydrolase: ASJ30_00170.
5) 2-Hydroxy-2,4-pentadienoate <=> 4-Hydroxy-2-oxopentanoate. 2-Hydroxy-2,4-pentadienoate + H2O <=> 4-Hydroxy-2-oxopentanoate (R02601, EC 4.2.1.80). Catalysed by 2-keto-4-pentenoate hydratase: ASJ30_00095.
6) 4-Hydroxy-2-oxopentanoate <=> Pyruvate + Acetaldehyde. Acetaldehyde + Pyruvate <=> 4-Hydroxy-2-oxopentanoate (R00750, EC 4.1.3.39). Catalysed by 4-hydroxy 2-oxovalerate aldolase: ASJ30_00105.
7) Acetaldehyde <=> Acetyl-CoA. Acetaldehyde + CoA + NAD+ <=> Acetyl-CoA + NADH + H+ (R00228, EC 1.2.1.10). Catalysed by acetaldehyde dehydrogenase: ASJ30_00100.
8) New starting compound: 4-Methylcatechol <=> 2-Hydroxy-5-methyl-cis,cis-muconic semialdehyde. 4-Methylcatechol + Oxygen <=> 2-Hydroxy-5-methyl-cis,cis-muconic semialdehyde (R05295, EC 1.13.11.2). Catalysed by catechol 2,3-dioxygenase: ASJ30_00040, ASJ30_03820, ASJ30_03825.
9) 2-Hydroxy-5-methyl-cis,cis-muconic semialdehyde <=> 2-Hydroxy-5-methyl-cis,cis-muconate. 2-Hydroxy-5-methyl-cis,cis-muconic semialdehyde + NAD+ + H2O <=> 2-Hydroxy-5-methyl-cis,cis-muconate + NADH + H+ (R05353, EC 1.2.1.85). Catalysed by aminomuconate-semialdehyde/2-hydroxymuconate-6-semialdehyde dehydrogenase: ASJ30_00120.
10) 2-Hydroxy-5-methyl-cis,cis-muconate <=> 2-Oxo-5-methyl-cis-muconate (R05389, EC 5.3.2.6). Catalysed by 4-oxalocrotonate tautomerase: ASJ30_00115.
11) 2-Oxo-5-methyl-cis-muconate <=> 2-Hydroxy-cis-hex-2,4-dienoate. 2-Oxo-5-methyl-cis-muconate <=> 2-Hydroxy-cis-hex-2,4-dienoate + CO2 (R05374, EC 4.1.1.77). Catalysed by 2-oxo-3-hexenedioate decarboxylase: ASJ30_00110.
* Alternative to steps 9-11: 2-Hydroxy-5-methyl-cis,cis-muconic semialdehyde <=> 2-Hydroxy-cis-hex-2,4-dienoate. 2-Hydroxy-5-methyl-cis,cis-muconic semialdehyde + H2O <=> Formate + 2-Hydroxy-cis-hex-2,4-dienoate (R05865, EC 3.7.1.9). Catalysed by 2-hydroxymuconate-semialdehyde hydrolase: ASJ30_00170.
12) 2-Hydroxy-cis-hex-2,4-dienoate <=> 4-Hydroxy-2-oxohexanoic acid. Reaction R05864. No gene is listed for this step.
13) 4-Hydroxy-2-oxohexanoic acid <=> Pyruvate + Propanal. Reaction R05298. No gene is listed for this step.
14) Propanal <=> Propanoyl-CoA. Reaction R09097. No gene is listed for this step.

## Pentose phosphate pathway (Pentose phosphate cycle) (module M00004, complete in this genome)
1) beta-D-Glucose 6-phosphate <=> D-Glucono-1,5-lactone 6-phosphate. beta-D-Glucose 6-phosphate + NADP+ <=> D-Glucono-1,5-lactone 6-phosphate + NADPH + H+ (R02736, EC 1.1.1.363, 1.1.1.49). Catalysed by glucose-6-phosphate 1-dehydrogenase: ASJ30_08275. Alternatively: beta-D-Glucose 6-phosphate + NAD+ <=> D-Glucono-1,5-lactone 6-phosphate + NADH + H+ (R10907, EC 1.1.1.363). Catalysed by glucose-6-phosphate 1-dehydrogenase: ASJ30_08275.
2) D-Glucono-1,5-lactone 6-phosphate <=> 6-Phospho-D-gluconate. D-Glucono-1,5-lactone 6-phosphate + H2O <=> 6-Phospho-D-gluconate (R02035, EC 3.1.1.31). Catalysed by 6-phosphogluconolactonase: ASJ30_08285.
3) 6-Phospho-D-gluconate <=> D-Ribulose 5-phosphate. 6-Phospho-D-gluconate + NADP+ <=> D-Ribulose 5-phosphate + CO2 + NADPH + H+ (R01528, EC 1.1.1.44). Catalysed by 6-phosphogluconate dehydrogenase: ASJ30_00015. Alternatively: 6-Phospho-D-gluconate + NAD+ <=> D-Ribulose 5-phosphate + CO2 + NADH + H+ (R10221, EC 1.1.1.343). Catalysed by 6-phosphogluconate dehydrogenase: ASJ30_00015.
4) D-Ribulose 5-phosphate <=> D-Xylulose 5-phosphate (R01529, EC 5.1.3.1). Catalysed by ribulose-phosphate 3-epimerase: ASJ30_08640.
5) From the product of step 3: D-Ribulose 5-phosphate <=> D-Ribose 5-phosphate. D-Ribose 5-phosphate <=> D-Ribulose 5-phosphate (R01056, EC 5.3.1.6). Catalysed by ribose 5-phosphate isomerase B: ASJ30_10430.
6) D-Ribose 5-phosphate + D-Xylulose 5-phosphate <=> Sedoheptulose 7-phosphate + D-Glyceraldehyde 3-phosphate. Sedoheptulose 7-phosphate + D-Glyceraldehyde 3-phosphate <=> D-Ribose 5-phosphate + D-Xylulose 5-phosphate (R01641, EC 2.2.1.1). Catalysed by transketolase: ASJ30_08260.
7) Sedoheptulose 7-phosphate + D-Glyceraldehyde 3-phosphate <=> D-Erythrose 4-phosphate + D-Fructose 6-phosphate (R08575, EC 2.2.1.2). Catalysed by transaldolase: ASJ30_08265.
8) D-Erythrose 4-phosphate + D-Xylulose 5-phosphate <=> D-Fructose 6-phosphate + D-Glyceraldehyde 3-phosphate. D-Fructose 6-phosphate + D-Glyceraldehyde 3-phosphate <=> D-Erythrose 4-phosphate + D-Xylulose 5-phosphate (R01067, EC 2.2.1.1). Catalysed by transketolase: ASJ30_08260.
9) D-Fructose 6-phosphate <=> alpha-D-Glucose 6-phosphate. alpha-D-Glucose 6-phosphate <=> D-Fructose 6-phosphate (R13199, EC 5.3.1.9). Catalysed by glucose-6-phosphate isomerase: ASJ30_08270; glucose/mannose-6-phosphate isomerase: ASJ30_11140.
10) alpha-D-Glucose 6-phosphate <=> beta-D-Glucose 6-phosphate (R02739, EC 5.3.1.9). Catalysed by glucose-6-phosphate isomerase: ASJ30_08270; glucose/mannose-6-phosphate isomerase: ASJ30_11140.

## Valine/isoleucine biosynthesis, pyruvate => valine / 2-oxobutanoate => isoleucine (module M00019, complete in this genome)
1) Pyruvate <=> (S)-2-Acetolactate. (S)-2-Acetolactate + CO2 <=> 2 Pyruvate (R00226, EC 2.2.1.6). Catalysed by acetolactate synthase I/II/III large subunit: ASJ30_04620; acetolactate synthase I/III small subunit: ASJ30_04625.
2) (S)-2-Acetolactate <=> 3-Hydroxy-3-methyl-2-oxobutanoic acid (R05071, EC 1.1.1.86). Catalysed by ketol-acid reductoisomerase: ASJ30_04630.
3) 3-Hydroxy-3-methyl-2-oxobutanoic acid => (R)-2,3-Dihydroxy-3-methylbutanoate. (R)-2,3-Dihydroxy-3-methylbutanoate + NADP+ <=> 3-Hydroxy-3-methyl-2-oxobutanoic acid + NADPH + H+ (R04440, EC 1.1.1.86). Catalysed by ketol-acid reductoisomerase: ASJ30_04630.
* Alternative to steps 2-3: (S)-2-Acetolactate => (R)-2,3-Dihydroxy-3-methylbutanoate. (R)-2,3-Dihydroxy-3-methylbutanoate + NADP+ <=> (S)-2-Acetolactate + NADPH + H+ (R04439, EC 1.1.1.86). Catalysed by ketol-acid reductoisomerase: ASJ30_04630.
4) (R)-2,3-Dihydroxy-3-methylbutanoate <=> 3-Methyl-2-oxobutanoic acid. (R)-2,3-Dihydroxy-3-methylbutanoate <=> 3-Methyl-2-oxobutanoic acid + H2O (R04441, EC 4.2.1.9). Catalysed by dihydroxy-acid dehydratase: ASJ30_04640.
5) 3-Methyl-2-oxobutanoic acid <=> L-Valine. L-Valine + 2-Oxoglutarate <=> 3-Methyl-2-oxobutanoic acid + L-Glutamate (R01214, EC 2.6.1.42). Catalysed by branched-chain amino acid aminotransferase: ASJ30_04650, ASJ30_07075.
6) New starting compound: 2-Oxobutanoate <=> (S)-2-Aceto-2-hydroxybutanoate. Pyruvate + 2-Oxobutanoate <=> (S)-2-Aceto-2-hydroxybutanoate + CO2 (R08648, EC 2.2.1.6). Catalysed by acetolactate synthase I/II/III large subunit: ASJ30_04620; acetolactate synthase I/III small subunit: ASJ30_04625.
7) (S)-2-Aceto-2-hydroxybutanoate <=> (R)-3-Hydroxy-3-methyl-2-oxopentanoate (R05069, EC 1.1.1.86). Catalysed by ketol-acid reductoisomerase: ASJ30_04630.
8) (R)-3-Hydroxy-3-methyl-2-oxopentanoate => (R)-2,3-Dihydroxy-3-methylpentanoate. (R)-2,3-Dihydroxy-3-methylpentanoate + NADP+ <=> (R)-3-Hydroxy-3-methyl-2-oxopentanoate + NADPH + H+ (R05068, EC 1.1.1.86). Catalysed by ketol-acid reductoisomerase: ASJ30_04630.
9) (R)-2,3-Dihydroxy-3-methylpentanoate <=> (S)-3-Methyl-2-oxopentanoic acid. (R)-2,3-Dihydroxy-3-methylpentanoate <=> (S)-3-Methyl-2-oxopentanoic acid + H2O (R05070, EC 4.2.1.9). Catalysed by dihydroxy-acid dehydratase: ASJ30_04640.
10) (S)-3-Methyl-2-oxopentanoic acid <=> L-Isoleucine. L-Isoleucine + 2-Oxoglutarate <=> (S)-3-Methyl-2-oxopentanoic acid + L-Glutamate (R02199, EC 2.6.1.42). Catalysed by branched-chain amino acid aminotransferase: ASJ30_04650, ASJ30_07075.

## De novo purine biosynthesis, PRPP + glutamine => IMP (module M00048, complete in this genome)
1) 5-Phospho-alpha-D-ribose 1-diphosphate + L-Glutamine <=> 5-Phosphoribosylamine. 5-Phosphoribosylamine + Diphosphate + L-Glutamate <=> L-Glutamine + 5-Phospho-alpha-D-ribose 1-diphosphate + H2O (R01072, EC 2.4.2.14). Catalysed by amidophosphoribosyltransferase: ASJ30_01140.
2) 5-Phosphoribosylamine <=> 5'-Phosphoribosylglycinamide. ATP + 5-Phosphoribosylamine + Glycine <=> ADP + Orthophosphate + 5'-Phosphoribosylglycinamide (R04144, EC 6.3.4.13). Catalysed by phosphoribosylamine---glycine ligase: ASJ30_01060.
3) 5'-Phosphoribosylglycinamide <=> 5'-Phosphoribosyl-N-formylglycinamide. 10-Formyltetrahydrofolate + 5'-Phosphoribosylglycinamide <=> Tetrahydrofolate + 5'-Phosphoribosyl-N-formylglycinamide (R04325, EC 2.1.2.2). Catalysed by phosphoribosylglycinamide formyltransferase 1: ASJ30_11720.
4) 5'-Phosphoribosyl-N-formylglycinamide <=> 2-(Formamido)-N1-(5'-phosphoribosyl)acetamidine. ATP + 5'-Phosphoribosyl-N-formylglycinamide + L-Glutamine + H2O <=> ADP + Orthophosphate + 2-(Formamido)-N1-(5'-phosphoribosyl)acetamidine + L-Glutamate (R04463, EC 6.3.5.3). Catalysed by phosphoribosylformylglycinamidine synthase subunit PurS: ASJ30_01100; phosphoribosylformylglycinamidine synthase subunit PurQ / glutaminase: ASJ30_01105; phosphoribosylformylglycinamidine synthase subunit PurL: ASJ30_01110.
5) 2-(Formamido)-N1-(5'-phosphoribosyl)acetamidine <=> Aminoimidazole ribotide. ATP + 2-(Formamido)-N1-(5'-phosphoribosyl)acetamidine <=> ADP + Orthophosphate + Aminoimidazole ribotide (R04208, EC 6.3.3.1). Catalysed by phosphoribosylformylglycinamidine cyclo-ligase: ASJ30_01145.
6) Aminoimidazole ribotide <=> 5-Carboxyamino-1-(5-phospho-D-ribosyl)imidazole. ATP + Aminoimidazole ribotide + HCO3- <=> ADP + Orthophosphate + 5-Carboxyamino-1-(5-phospho-D-ribosyl)imidazole (R07404, EC 6.3.4.18). Catalysed by 5-(carboxyamino)imidazole ribonucleotide synthase: ASJ30_11290.
7) 5-Carboxyamino-1-(5-phospho-D-ribosyl)imidazole <=> 1-(5-Phospho-D-ribosyl)-5-amino-4-imidazolecarboxylate (R07405, EC 5.4.99.18). Catalysed by 5-(carboxyamino)imidazole ribonucleotide mutase: ASJ30_11285.
8) 1-(5-Phospho-D-ribosyl)-5-amino-4-imidazolecarboxylate <=> 1-(5'-Phosphoribosyl)-5-amino-4-(N-succinocarboxamide)-imidazole. ATP + 1-(5-Phospho-D-ribosyl)-5-amino-4-imidazolecarboxylate + L-Aspartate <=> ADP + Orthophosphate + 1-(5'-Phosphoribosyl)-5-amino-4-(N-succinocarboxamide)-imidazole (R04591, EC 6.3.2.6). Catalysed by phosphoribosylaminoimidazole-succinocarboxamide synthase: ASJ30_01080.
9) 1-(5'-Phosphoribosyl)-5-amino-4-(N-succinocarboxamide)-imidazole <=> 1-(5'-Phosphoribosyl)-5-amino-4-imidazolecarboxamide. 1-(5'-Phosphoribosyl)-5-amino-4-(N-succinocarboxamide)-imidazole <=> Fumarate + 1-(5'-Phosphoribosyl)-5-amino-4-imidazolecarboxamide (R04559, EC 4.3.2.2). Catalysed by adenylosuccinate lyase: ASJ30_14200.
10) 1-(5'-Phosphoribosyl)-5-amino-4-imidazolecarboxamide <=> 1-(5'-Phosphoribosyl)-5-formamido-4-imidazolecarboxamide. 10-Formyltetrahydrofolate + 1-(5'-Phosphoribosyl)-5-amino-4-imidazolecarboxamide <=> Tetrahydrofolate + 1-(5'-Phosphoribosyl)-5-formamido-4-imidazolecarboxamide (R04560, EC 2.1.2.3). Catalysed by phosphoribosylaminoimidazolecarboxamide formyltransferase / IMP cyclohydrolase: purH (ASJ30_11715).
11) 1-(5'-Phosphoribosyl)-5-formamido-4-imidazolecarboxamide <=> IMP. IMP + H2O <=> 1-(5'-Phosphoribosyl)-5-formamido-4-imidazolecarboxamide (R01127, EC 3.5.4.10). Catalysed by phosphoribosylaminoimidazolecarboxamide formyltransferase / IMP cyclohydrolase: purH.

## Histidine biosynthesis, PRPP => histidine (module M00026, complete in this genome)
1) 5-Phospho-alpha-D-ribose 1-diphosphate <=> 1-(5-Phospho-D-ribosyl)-ATP. 1-(5-Phospho-D-ribosyl)-ATP + Diphosphate <=> ATP + 5-Phospho-alpha-D-ribose 1-diphosphate (R01071, EC 2.4.2.17). Catalysed by ATP phosphoribosyltransferase: ASJ30_08625.
2) 1-(5-Phospho-D-ribosyl)-ATP <=> Phosphoribosyl-AMP. 1-(5-Phospho-D-ribosyl)-ATP + H2O <=> Phosphoribosyl-AMP + Diphosphate (R04035, EC 3.6.1.31). Catalysed by phosphoribosyl-ATP pyrophosphohydrolase: hisE (ASJ30_08630).
3) Phosphoribosyl-AMP <=> 5-(5-Phospho-D-ribosylaminoformimino)-1-(5-phosphoribosyl)-imidazole-4-carboxamide. Phosphoribosyl-AMP + H2O <=> 5-(5-Phospho-D-ribosylaminoformimino)-1-(5-phosphoribosyl)-imidazole-4-carboxamide (R04037, EC 3.5.4.19). Catalysed by phosphoribosyl-AMP cyclohydrolase: ASJ30_08600.
4) 5-(5-Phospho-D-ribosylaminoformimino)-1-(5-phosphoribosyl)-imidazole-4-carboxamide <=> N-(5'-Phospho-D-1'-ribulosylformimino)-5-amino-1-(5''-phospho-D-ribosyl)-4-imidazolecarboxamide (R04640, EC 5.3.1.16). Catalysed by phosphoribosyl isomerase A: ASJ30_09055.
5) N-(5'-Phospho-D-1'-ribulosylformimino)-5-amino-1-(5''-phospho-D-ribosyl)-4-imidazolecarboxamide <=> D-erythro-1-(Imidazol-4-yl)glycerol 3-phosphate. N-(5'-Phospho-D-1'-ribulosylformimino)-5-amino-1-(5''-phospho-D-ribosyl)-4-imidazolecarboxamide + L-Glutamine <=> D-erythro-1-(Imidazol-4-yl)glycerol 3-phosphate + 1-(5'-Phosphoribosyl)-5-amino-4-imidazolecarboxamide + L-Glutamate (R04558, EC 4.3.2.10). Catalysed by imidazole glycerol-phosphate synthase subunit HisF: ASJ30_08610; imidazole glycerol-phosphate synthase subunit HisH: ASJ30_09060.
6) D-erythro-1-(Imidazol-4-yl)glycerol 3-phosphate <=> 3-(Imidazol-4-yl)-2-oxopropyl phosphate. D-erythro-1-(Imidazol-4-yl)glycerol 3-phosphate <=> 3-(Imidazol-4-yl)-2-oxopropyl phosphate + H2O (R03457, EC 4.2.1.19). Catalysed by imidazoleglycerol-phosphate dehydratase: ASJ30_09070.
7) 3-(Imidazol-4-yl)-2-oxopropyl phosphate <=> L-Histidinol phosphate. L-Histidinol phosphate + 2-Oxoglutarate <=> 3-(Imidazol-4-yl)-2-oxopropyl phosphate + L-Glutamate (R03243, EC 2.6.1.9). Catalysed by histidinol-phosphate aminotransferase: ASJ30_09075, ASJ30_14050.
8) L-Histidinol phosphate <=> L-Histidinol. L-Histidinol phosphate + H2O <=> L-Histidinol + Orthophosphate (R03013, EC 3.1.3.15). Catalysed by histidinol-phosphatase: ASJ30_03865.
9) L-Histidinol <=> L-Histidinal. L-Histidinol + NAD+ <=> L-Histidinal + NADH + H+ (R03012, EC 1.1.1.23). Catalysed by histidinol dehydrogenase: ASJ30_09080.
10) L-Histidinal <=> L-Histidine. L-Histidinal + H2O + NAD+ <=> L-Histidine + NADH + H+ (R01163, EC 1.1.1.23). Catalysed by histidinol dehydrogenase: ASJ30_09080.

## Lysine biosynthesis, succinyl-DAP pathway, aspartate => lysine (module M00016, complete in this genome)
1) L-Aspartate <=> 4-Phospho-L-aspartate. ATP + L-Aspartate <=> ADP + 4-Phospho-L-aspartate (R00480, EC 2.7.2.4). Catalysed by aspartate kinase: ASJ30_13280.
2) 4-Phospho-L-aspartate <=> L-Aspartate 4-semialdehyde. L-Aspartate 4-semialdehyde + Orthophosphate + NADP+ <=> 4-Phospho-L-aspartate + NADPH + H+ (R02291, EC 1.2.1.11). Catalysed by aspartate-semialdehyde dehydrogenase: ASJ30_09585, ASJ30_13275.
3) L-Aspartate 4-semialdehyde <=> (2S,4S)-4-Hydroxy-2,3,4,5-tetrahydrodipicolinate. L-Aspartate 4-semialdehyde + Pyruvate <=> (2S,4S)-4-Hydroxy-2,3,4,5-tetrahydrodipicolinate + H2O (R10147, EC 4.3.3.7). Catalysed by 4-hydroxy-tetrahydrodipicolinate synthase: ASJ30_07710, ASJ30_10140.
4) (2S,4S)-4-Hydroxy-2,3,4,5-tetrahydrodipicolinate <=> 2,3,4,5-Tetrahydrodipicolinate. 2,3,4,5-Tetrahydrodipicolinate + NAD+ + H2O <=> (2S,4S)-4-Hydroxy-2,3,4,5-tetrahydrodipicolinate + NADH + H+ (R04198, EC 1.17.1.8). Catalysed by 4-hydroxy-tetrahydrodipicolinate reductase: ASJ30_10185. Alternatively: 2,3,4,5-Tetrahydrodipicolinate + NADP+ + H2O <=> (2S,4S)-4-Hydroxy-2,3,4,5-tetrahydrodipicolinate + NADPH + H+ (R04199, EC 1.17.1.8). Catalysed by 4-hydroxy-tetrahydrodipicolinate reductase: ASJ30_10185.
5) 2,3,4,5-Tetrahydrodipicolinate <=> N-Succinyl-2-L-amino-6-oxoheptanedioate. Succinyl-CoA + 2,3,4,5-Tetrahydrodipicolinate + H2O <=> CoA + N-Succinyl-2-L-amino-6-oxoheptanedioate (R04365, EC 2.3.1.117). Catalysed by 2,3,4,5-tetrahydropyridine-2,6-dicarboxylate N-succinyltransferase: ASJ30_03455.
6) N-Succinyl-2-L-amino-6-oxoheptanedioate <=> N-Succinyl-LL-2,6-diaminoheptanedioate. N-Succinyl-LL-2,6-diaminoheptanedioate + 2-Oxoglutarate <=> N-Succinyl-2-L-amino-6-oxoheptanedioate + L-Glutamate (R04475, EC 2.6.1.17). Catalysed by acetylornithine/N-succinyldiaminopimelate aminotransferase: argD (ASJ30_08985); N-succinyldiaminopimelate aminotransferase: ASJ30_05060.
7) N-Succinyl-LL-2,6-diaminoheptanedioate <=> LL-2,6-Diaminoheptanedioate. N-Succinyl-LL-2,6-diaminoheptanedioate + H2O <=> Succinate + LL-2,6-Diaminoheptanedioate (R02734, EC 3.5.1.18). Catalysed by succinyl-diaminopimelate desuccinylase: ASJ30_03460.
8) LL-2,6-Diaminoheptanedioate <=> meso-2,6-Diaminoheptanedioate (R02735, EC 5.1.1.7). Catalysed by diaminopimelate epimerase: ASJ30_09905.
9) meso-2,6-Diaminoheptanedioate <=> L-Lysine. meso-2,6-Diaminoheptanedioate <=> L-Lysine + CO2 (R00451, EC 4.1.1.20). Catalysed by diaminopimelate decarboxylase: ASJ30_04160.

## Cobalamin biosynthesis, cobyrinate a,c-diamide => cobalamin (module M00122, complete in this genome)
1) Cob(II)yrinate a,c diamide <=> Adenosyl cobyrinate a,c diamide. 2 ATP + 2 Cob(II)yrinate a,c diamide + [Reduced NADPH---hemoprotein reductase] <=> 2 Triphosphate + 2 Adenosyl cobyrinate a,c diamide + [Oxidized NADPH---hemoprotein reductase] (R12184, EC 2.5.1.17). Catalysed by cob(I)alamin adenosyltransferase: ASJ30_04285; cob(I)alamin adenosyltransferase: ASJ30_05310.
2) Adenosyl cobyrinate a,c diamide <=> Adenosyl cobyrinate hexaamide. Adenosyl cobyrinate a,c diamide + 4 L-Glutamine + 4 ATP + 4 H2O <=> Adenosyl cobyrinate hexaamide + 4 L-Glutamate + 4 Orthophosphate + 4 ADP (R05225, EC 6.3.5.10). Catalysed by adenosylcobyric acid synthase: ASJ30_05400.
3) Adenosyl cobyrinate hexaamide <=> Adenosyl cobinamide. ATP + Adenosyl cobyrinate hexaamide + (R)-1-Aminopropan-2-ol <=> ADP + Orthophosphate + Adenosyl cobinamide (R07302, EC 6.3.1.10). Catalysed by adenosylcobinamide-phosphate synthase: ASJ30_05285.
